NAD metabolism in Sulfolobus solfataricus P2
Subsystem of AGORA 1.03 Sulfolobus solfataricus P2, a genome-scale metabolic model of Sulfolobus solfataricus P2. It holds 18 reactions and 13 genes.

- L-aspartate(1-) + H2O + O2 -> Hydrogen peroxide + Ammonium + Oxaloacetate in the cytosol. L-aspartate oxidase (EC 1.4.3.16, 1.4.3.2), encoded by g.637.peg.2422.
- L-aspartate(1-) + Fumarate -> H+ + Iminoaspartate + Succinate in the cytosol. L-aspartate oxidase (EC 1.5.99), no gene assigned.
- Dihydroxyacetone phosphate + Iminoaspartate -> 2 H2O + phosphate + quinolinate(2-) in the cytosol. quinolinate synthase (EC 2.5.1.72), encoded by 273057.1.peg.902.
- 2 H+ + 5-Phospho-alpha-D-ribose 1-diphosphate + quinolinate(2-) -> CO2 + Nicotinate D-ribonucleotide + Diphosphate in the cytosol. Nicotinate-Nucleotide Diphosphorylase (Carboxylating) (EC 2.4.2.19), encoded by 273057.1.peg.900.
- ATP + H+ + Nicotinate D-ribonucleotide -> Deamino-NAD+ + Diphosphate in the cytosol. Nicotinate-Nucleotide Adenylyltransferase (EC 2.7.7.1, 2.7.7.18), no gene assigned.
- ATP + Deamino-NAD+ + Ammonium -> AMP + H+ + NAD+ + Diphosphate in the cytosol. NAD synthase (nh3) (EC 6.3.1.5, 6.3.5.1), encoded by 273057.1.peg.1980.
- ATP + Deamino-NAD+ + L-glutamine + H2O -> AMP + L-glutamate(1-) + H+ + NAD+ + Diphosphate in the cytosol. NAD Synthase (Glutamine-Hydrolysing) (EC 6.3.5.1), encoded by g.637.peg.1081.
- 5,6-Dimethylbenzimidazole + Nicotinate D-ribonucleotide -> N1-(5-Phospho-alpha-D-ribosyl)-5,6-dimethylbenzimidazole + H+ + Nicotinate in the cytosol. Nicotinate-nucleotide dimethylbenzimidazole phosphoribosyltransferase (EC 2.4.2.21), encoded by g.637.peg.1698.
- H+ + Nicotinate + 5-Phospho-alpha-D-ribose 1-diphosphate -> Nicotinate D-ribonucleotide + Diphosphate in the cytosol. NAPRTase (EC 2.4.2.11), encoded by g.637.peg.2793.
- H+ + Nicotinate + alpha-D-Ribose 1-phosphate <-> Nicotinate D-ribonucleoside + phosphate in the cytosol. nucleotide phosphatase (EC 2.4.2.1), encoded by g.637.peg.1557.
- L-aspartate(1-) + O2 -> Hydrogen peroxide + H+ + Iminoaspartate in the cytosol. L-aspartate oxidase (EC 1.4.3.16), encoded by g.637.peg.2422.
- L-aspartate(1-) + FMN -> Reduced FMN + H+ + Iminoaspartate in the cytosol. L-aspartate oxidase, encoded by 273057.1.peg.901.
- ATP + NAD+ -> ADP + H+ + NADP+ in the cytosol. NAD Kinase (EC 2.7.1.23), encoded by g.637.peg.1329.
- dTTP + NAD+ -> dTDP + H+ + NADP+ in the cytosol. NAD kinase (dTTP) (EC 2.7.1.23), encoded by g.637.peg.1329.
- H2O + NAD+ -> ADPribose + H+ + Nicotinamide in the cytosol. NAD Nucleosidase (EC 3.2.2.5, 3.2.2.6, 3.5.1.-), no gene assigned.
- H2O + Nicotinamide -> Nicotinate + Ammonium in the cytosol. nicotinamidase (EC 3.5.1.19), encoded by g.637.peg.1164.
- phosphate + N-Ribosylnicotinamide <-> H+ + Nicotinamide + alpha-D-Ribose 1-phosphate in the cytosol. Purine-Nucleoside Phosphorylase (EC 2.4.2, 2.4.2.1), encoded by g.637.peg.1557.
- ATP + H+ + NMN -> NAD+ + Diphosphate in the cytosol. nicotinamide-nucleotide adenylyltransferase (EC 2.7.7.1, 2.7.7.18), encoded by g.637.peg.1476 or g.637.peg.2956.